# Cyanoamino acid metabolism - Shewanella sp. MR-4
KEGG pathway she00460
Organism: Shewanella sp. MR-4 (Prokaryotes > Bacteria > other Gammaproteobacteria > Shewanella)
Projected from a reference pathway through KEGG orthologs, so not all of it need apply to this organism.
Class: Metabolism > Metabolism of other amino acids

Reactions:
  L-Asparagine => L-Aspartate. L-Asparagine + H2O <=> L-Aspartate + Ammonia (R00485, EC 3.5.1.1). Catalysed by L-asparaginase: Shewmr4_1908; L-asparaginase / beta-aspartyl-peptidase: Shewmr4_1837.
  3-Cyano-L-alanine => gamma-Glutamyl-beta-cyanoalanine. 3-Cyano-L-alanine + L-Glutamate <=> gamma-Glutamyl-beta-cyanoalanine + H2O (R03970, EC 2.3.2.2). Catalysed by gamma-glutamyltranspeptidase / glutathione hydrolase: Shewmr4_2297, Shewmr4_3344.
  3-Aminopropiononitrile => gamma-Glutamyl-beta-aminopropiononitrile. 3-Aminopropiononitrile + L-Glutamate <=> gamma-Glutamyl-beta-aminopropiononitrile + H2O (R03971, EC 2.3.2.2). Catalysed by gamma-glutamyltranspeptidase / glutathione hydrolase: Shewmr4_2297, Shewmr4_3344.
  Glycine <=> L-Serine. 5,10-Methylenetetrahydrofolate + Glycine + H2O <=> Tetrahydrofolate + L-Serine (R00945, EC 2.1.2.1). Catalysed by glycine hydroxymethyltransferase: Shewmr4_1094.
